One subsystem of AGORA2 Enterococcus faecalis C19315WT, a genome-scale metabolic model of Enterococcus faecalis C19315WT, version 2.01: 4 reactions and 4 genes.

reaction | equation | compartment | EC | gene rule | PMID
Alanyl Aminopeptidase (Cys-Gly) | L-cysteinylglycine + H2O -> L-cysteine + Glycine | cytosol | 3.4.11.1, 3.4.11.2, 3.4.11.23, 3.4.13.-, 3.4.13.18 | Q9C_RS14465 or Q9C_RS08530 | -
Gamma-Glutamylcysteine Synthetase | ATP + L-cysteine + L-glutamate -> ADP + gamma-L-Glutamyl-L-cysteine + H+ + phosphate | cytosol | 6.3.2.2 | Q9C_RS18075 | -
Glutathione Synthetase | ATP + gamma-L-Glutamyl-L-cysteine + Glycine -> ADP + Reduced glutathione + H+ + phosphate | cytosol | 6.3.2.3 | Q9C_RS18075 | -
glutathione disulfide reductase | 2 Reduced glutathione + NADP+ <-> Oxidized glutathione + H+ + NADPH | cytosol | 1.8.1.7 | Q9C_RS19105 | -

Subsystem: Glutathione metabolism